One subsystem of Path2Models BMID000000140706, a genome-scale metabolic model of Uncultured methanogenic archaeon RC-I: 7 reactions and 8 genes.
The model assigns no subsystems; reactions are grouped by the KEGG pathway of their KEGG reaction, so a group may be only a fragment of its pathway. Arrows are two-way because the pipeline did not curate directions.

1. 4-hydroxy-3-polyprenylbenzoate carboxy-lyase, EC 4.1.1.-
   H(+) + 4-Hydroxy-3-polyprenylbenzoate <-> CO(2) + 2-Polyprenylphenol  (intracellular)
   Genes: RCI_RS00610

2. 3-octaprenyl-4-hydroxybenzoate carboxy-lyase, EC 4.1.1.-
   H(+) + 4-hydroxy-3-octaprenylbenzoate <-> CO(2) + 2-octaprenylphenol  (intracellular)
   Genes: RCI_RS00610

3. all-trans-polyprenyl diphosphate:1,4-dihydroxy-2-naphthoate polyprenyltransferase, EC 2.5.1.74
   1,4-dihydroxy-2-naphthoate + all-trans-Octaprenyl diphosphate <-> diphosphate(3-) + CO(2) + 2-Demethylmenaquinone  (intracellular)
   Genes: RCI_RS03765 or RCI_RS02885

4. R06858, EC 2.5.1.-
   1,4-dihydroxy-2-naphthoate + Phytyl diphosphate <-> diphosphate(3-) + CO(2) + demethylphylloquinone  (intracellular)
   Genes: RCI_RS03765 or RCI_RS02885

5. Polyisopentenylpyrolinate:4-hydroxybenzoate nonaprenyltransferase, EC 2.5.1.-, 2.5.1.39
   H(+) + diphosphate(3-) + 4-Hydroxy-3-polyprenylbenzoate <-> 4-hydroxybenzoate + all-trans-Polyprenyl diphosphate  (intracellular)
   Genes: RCI_RS13810 or RCI_RS11035

6. all-trans-octaprenyl-diphosphate:4-hydroxybenzoate 3-octaprenyltransferase, EC 2.5.1.-, 2.5.1.39
   4-hydroxybenzoate + all-trans-Octaprenyl diphosphate <-> diphosphate(3-) + 4-hydroxy-3-octaprenylbenzoate  (intracellular)
   Genes: RCI_RS13810 or RCI_RS11035

7. L-tyrosine:2-oxoglutarate aminotransferase, EC 2.6.1.1, 2.6.1.5, 2.6.1.57, 2.6.1.9
   2-oxoglutarate + L-tyrosine zwitterion <-> 3-(4-hydroxyphenyl)pyruvate + L-glutamate  (intracellular)
   Genes: RCI_RS14905 or RCI_RS02210 or hisC

Subsystem: Ubiquinone and other terpenoid-quinone biosynthesis